A KEGG organism pathway
Organism: Treponema pallidum subsp. pallidum Mexico A (Prokaryotes > Bacteria > Spirochaetota > Treponema)
Projected from a reference pathway through KEGG orthologs, so not all of it need apply to this organism.

[Reactions]
* NADP+ => NADPH. 6-Phospho-D-gluconate + NADP+ <=> D-Ribulose 5-phosphate + CO2 + NADPH + H+ (R01528, EC 1.1.1.44). Catalysed by 6-phosphogluconate dehydrogenase: gnd (TPAMA_0331).
* NADP+ => NADPH. beta-D-Glucose 6-phosphate + NADP+ <=> D-Glucono-1,5-lactone 6-phosphate + NADPH + H+ (R02736, EC 1.1.1.363, 1.1.1.49). Catalysed by glucose-6-phosphate 1-dehydrogenase: zwf (TPAMA_0478).

Name of this pathway: Glutathione metabolism - Treponema pallidum subsp. pallidum Mexico A
KEGG pathway tpo00480
Class: Metabolism > Metabolism of other amino acids
